Biosynthesis of siderophore group nonribosomal peptides in Acidithiobacillus ferrooxidans (strain ATCC 53993)
Subsystem of Path2Models BMID000000140421, a genome-scale metabolic model of Acidithiobacillus ferrooxidans (strain ATCC 53993). It holds 2 reactions and 2 genes.
The model assigns no subsystems; reactions are grouped by the KEGG pathway of their KEGG reaction, so a group may be only a fragment of its pathway. Arrows are two-way because the pipeline did not curate directions.

reaction | equation | compartment | EC | gene rule | PMID
MNXR9228_i: isochorismate pyruvate-lyase (salicylate-forming) | pyruvate + salicylate <=> isochorismate(2-) | intracellular | 4.2.99.21 | Lferr_2759 or MetaCyc_GHE0_2814_MONOMER | -
MNXR3070_i: chorismate hydroxymutase | chorismate(2-) <=> isochorismate(2-) | intracellular | 5.4.4.2, 5.4.99.6 | - | -

Genes: Lferr_2759, MetaCyc_GHE0_2814_MONOMER